AGORA2 Butyricicoccus nov ERR2221182: Galactose metabolism
Organism: Butyricicoccus nov ERR2221182
5 reactions and 5 genes.

- H2O + Lactose -> D-Galactose + D-glucose in the cytosol. b-galactosidase (EC 3.2.1.23), encoded by ERR2221182.contigs.RAST.CDS.691.
- ATP + D-Galactose -> ADP + D-galactopyranose 1-phosphate + H+ in the cytosol. Galactokinase (EC 2.7.1.6), encoded by ERR2221182.contigs.RAST.CDS.1044.
- D-galactopyranose 1-phosphate + H+ + UTP <-> Diphosphate + UDP-D-galactose(2-) in the cytosol. Galactose-1-Phosphate Uridylyltransferase (EC 2.7.7.10, 2.7.7.64), encoded by ERR2221182.contigs.RAST.CDS.1046.
- UDPglucose <-> UDP-D-galactose(2-) in the cytosol. UDPglucose 4-Epimerase (EC 5.1.3.2), encoded by ERR2221182.contigs.RAST.CDS.1045.
- D-Tagatose 1,6-biphosphate <-> Dihydroxyacetone phosphate + Glyceraldehyde 3-phosphate in the cytosol. Tagatose-bisphosphate aldolase (EC 4.1.2.40), encoded by ERR2221182.contigs.RAST.CDS.2928.